Butirosin and neomycin biosynthesis in Methanothermus fervidus (strain ATCC 43054 / DSM 2088 / JCM 10308 / V24 S)
Subsystem of Path2Models BMID000000140311, a genome-scale metabolic model of Methanothermus fervidus (strain ATCC 43054 / DSM 2088 / JCM 10308 / V24 S). It holds 1 reaction and 2 genes.
The model assigns no subsystems; reactions are grouped by the KEGG pathway of their KEGG reaction, so a group may be only a fragment of its pathway. Arrows are two-way because the pipeline did not curate directions.

1. FMNH2:NADP+ oxidoreductase (MNXR55424_i), EC 1.5.1.-, 1.5.1.29, 1.5.1.38, 1.5.1.39
   2 H(+) + flavin mononucleotide + NADPH <=> FMNH2 + NADP(+)  (intracellular)
   Genes: MetaCyc_GC24_210_MONOMER or MetaCyc_GC24_596_MONOMER

Genes: MetaCyc_GC24_210_MONOMER, MetaCyc_GC24_596_MONOMER